De Novo Triacylglycerol Biosynthesis TG(22:1(13Z)/14:1(9Z)/22:6(4Z,7Z,10Z,13Z,16Z,19Z)) (PW138540)

Organism: Mus musculus
Category: Metabolic
Propagated by homology from PW024385

Description:
A triglyceride (TG, triacylglycerol, TAG, or triacylglyceride) is an ester derived from glycerol and three fatty acids. Triglycerides are the main constituents of body fat in humans and other animals, as well as vegetable fat. They are also present in the blood to enable the bidirectional transference of adipose fat and blood glucose from the liver, and are a major component of human skin oils. (Wikipedia) De novo biosynthesis of triglycerides is also known as the phosphatidic acid pathway, and it is mainly associated with the liver and adipose tissue. All membrane-localized enzymes are coloured dark green in the image. First, dihydroxyacetone phosphate (or glycerone phosphate) from glycolysis is used by the cytosolic enzyme glycerol-3-phosphate dehydrogenase [NAD(+)] to synthesize sn-glycerol 3-phosphate. Second, the mitochondrial outer membrane enzyme glycerol-3-phosphate acyltransferase esterifies an acyl-group to the sn-1 position of sn-glycerol 3-phosphate to form 1-acyl-sn-glycerol 3-phosphate (lysophosphatidic acid or LPA). The next three steps are localized to the endoplasmic reticulum membrane. The enzyme 1-acyl-sn-glycerol-3-phosphate acyltransferase converts LPA into phosphatidic acid (1,2-diacyl-sn-glycerol 3-phosphate) by esterifying an acyl-group to the sn-2 position of the glycerol backbone. Next, magnesium-dependent phosphatidate phosphatase catalyzes the conversion of phosphatidic acid into diacylglycerol. Last, the enzyme diacylglycerol O-acyltransferase synthesizes triacylglycerol from diacylglycerol and a fatty acyl-CoA.

Reactions among these elements:
1. Dihydroxyacetone phosphate + NADH => Glycerol 3-phosphate + NAD; catalysed by Glycerol-3-phosphate dehydrogenase [NAD(+)], cytoplasmic (Gpd1)
2. Erucoyl-CoA + Glycerol 3-phosphate => Coenzyme A + LysoPA(22:1(13Z)/0:0); catalysed by Glycerol-3-phosphate acyltransferase (Gpam)
3. LysoPA(22:1(13Z)/0:0) + Myristoleoyl-CoA => Coenzyme A + PA(22:1(13Z)/14:1(9Z)); catalysed by 1-Acyl-sn-glycerol-3-phosphate acyltransferase
4. PA(22:1(13Z)/14:1(9Z)) + Water => DG(22:1(13Z)/14:1(9Z)/0:0) + Phosphate; catalysed by Phosphatidate phosphatase
5. DG(22:1(13Z)/14:1(9Z)/0:0) + Docosahexaenoyl-CoA => TG(22:1(13Z)/14:1(9Z)/22:6(4Z,7Z,10Z,13Z,16Z,19Z)) + Coenzyme A; catalysed by Diacylglycerol O-acyltransferase

Proteins:
Glycerol-3-phosphate dehydrogenase [NAD(+)], cytoplasmic (Gpd1, P13707); Glycerol-3-phosphate dehydrogenase [NAD(+)], cytoplasmic (Gpd1, Q5DTS5); Glycerol-3-phosphate acyltransferase; 1-acyl-sn-glycerol-3-phosphate acyltransferase

Genes in the diagram:
Gpam, Agpat1, Lpin1, Dgat1

Metabolites:
Coenzyme A; DG(22:1(13Z)/14:1(9Z)/0:0); Dihydroxyacetone phosphate; Docosahexaenoyl-CoA; Erucoyl-CoA; Glycerol 3-phosphate; Hydrogen Ion; LysoPA(22:1(13Z)/0:0); Myristoleoyl-CoA; NAD; NADH; PA(22:1(13Z)/14:1(9Z)); Phosphate; TG(22:1(13Z)/14:1(9Z)/22:6(4Z,7Z,10Z,13Z,16Z,19Z)); Water